Lactobacillus aviarius subsp. aviarius DSM 20655 (Tjmoutinho/Lactobacillus): Pyrimidine metabolism
Organism: Ligilactobacillus aviarius subsp. aviarius DSM 20655
36 reactions and 31 genes.
The model file names no subsystems; reactions are grouped by the subsystem or pathway that their identifiers have in BiGG, VMH, KEGG or MetaCyc, so a group may be only a fragment of its pathway.

- ATP + CMP + H+ <-> ADP + CDP in the cytosol. ATP:CMP phosphotransferase (EC 2.7.4.14, 2.7.4.25), encoded by 1423821_._4_._peg_._1402.
- CDP + trdrd -> H2O + dCDP + trdox in the cytosol. 2'-Deoxycytidine diphosphate:oxidized-thioredoxin 2'-oxidoreductase (EC 1.17.4.1), encoded by 1423821_._4_._peg_._614 and 1423821_._4_._peg_._615 and 1423821_._4_._peg_._616.
- ATP + H+ + dCMP <-> ADP + dCDP in the cytosol. ATP:dCMP phosphotransferase (EC 2.7.4.14, 2.7.4.25), encoded by 1423821_._4_._peg_._1402.
- NADPH + H+ + trdox <-> NADP + trdrd in the cytosol. NADPH:oxidized-thioredoxin oxidoreductase (EC 1.6.4.5, 1.8.1.9), encoded by 1423821_._4_._peg_._753 or 1423821_._4_._peg_._780.
- UDP + trdrd -> H2O + dUDP + trdox in the cytosol. 2'-Deoxyuridine 5'-diphosphate:oxidized-thioredoxin 2'-oxidoreductase (EC 1.17.4.1), encoded by 1423821_._4_._peg_._614 and 1423821_._4_._peg_._615 and 1423821_._4_._peg_._616.
- ATP + H+ + dUMP <-> ADP + dUDP in the cytosol. ATP:dUMP phosphotransferase (EC 2.7.4.4, 2.7.4.9), encoded by 1423821_._4_._peg_._355.
- CTP + trdrd -> H2O + dCTP + trdox in the cytosol. 2'-Deoxyuridine 5'-triphosphate:oxydized-thioredoxin 2'-oxidoreductase (EC 1.17.4.2), no gene assigned.
- H2O + H+ + Cytosine -> NH3 + Uracil in the cytosol. Cytosine aminohydrolase (EC 3.5.4.1), encoded by 1423821_._4_._peg_._944.
- Uracil + ribose-5-phosphate -> H2O + Pseudouridine 5'-phosphate in the cytosol. uracil hydro-lyase (adding D-ribose 5-phosphate;pseudouridine-5'-phosphate-forming) (EC 3.2.-.-, 4.2.1.70), encoded by 1423821_._4_._peg_._1328 and 1423821_._4_._peg_._1397 and 1423821_._4_._peg_._283.
- Uracil + PRPP -> PPi + H+ + UMP in the cytosol. UMP:diphosphate phospho-alpha-D-ribosyltransferase (EC 2.4.2.9), encoded by 1423821_._4_._peg_._1329 and 1423821_._4_._peg_._690.
- GTP + Uridine <-> GDP + H+ + UMP in the cytosol. GTP:uridine 5'-phosphotransferase (EC 2.7.1.48), encoded by 1423821_._4_._peg_._1356.
- ATP + H+ + UMP <-> ADP + UDP in the cytosol. ATP:UMP phosphotransferase (EC 2.7.4.14, 2.7.4.22, 2.7.4.4), encoded by (1423821_._4_._peg_._1186 or 1423821_._4_._peg_._756) or 1423821_._4_._peg_._355.
- ATP + Uridine <-> ADP + H+ + UMP in the cytosol. ATP:uridine 5'-phosphotransferase (EC 2.7.1.48), encoded by 1423821_._4_._peg_._1356.
- ITP + Uridine <-> H+ + IDP + UMP in the cytosol. ITP:uridine 5'-phosphotransferase (EC 2.7.1.48), encoded by 1423821_._4_._peg_._1356.
- ITP + Cytidine <-> CMP + H+ + IDP in the cytosol. ITP:cytidine 5'-phosphotransferase (EC 2.7.1.48), encoded by 1423821_._4_._peg_._1402.
- H2O + H+ + dCMP -> NH3 + dUMP in the cytosol. dCMP aminohydrolase (EC 3.5.4.12), encoded by 1423821_._4_._peg_._176.
- ATP + Deoxyuridine <-> ADP + H+ + dUMP in the cytosol. ATP:deoxyuridine 5'-phosphotransferase (EC 2.7.1.21), encoded by 1423821_._4_._peg_._686.
- 5-10-Methylenetetrahydrofolate + dUMP -> dTMP + Dihydrofolate in the cytosol. 5,10-Methylenetetrahydrofolate:dUMP C-methyltransferase (EC 2.1.1.45), encoded by 1423821_._4_._peg_._1411.
- ATP + Thymidine <-> ADP + H+ + dTMP in the cytosol. ATP:thymidine 5'-phosphotransferase (EC 2.7.1.21), encoded by 1423821_._4_._peg_._686.
- ATP + H+ + dTMP <-> ADP + dTDP in the cytosol. ATP:dTMP phosphotransferase (EC 2.7.4.12, 2.7.4.13, 2.7.4.9), encoded by 1423821_._4_._peg_._606.
- PRPP + Orotate -> PPi + H+ + Orotidylic acid in the cytosol. Orotidine-5'-phosphate:diphosphate phospho-alpha-D-ribosyl-transferase (EC 2.4.2.10), encoded by 1423821_._4_._peg_._1336 or 1423821_._4_._peg_._1321.
- H+ + Orotidylic acid -> CO2 + UMP in the cytosol. orotidine-5'-phosphate carboxy-lyase (UMP-forming) (EC 4.1.1.23), encoded by 1423821_._4_._peg_._1335.
- H2O + S-Dihydroorotate <-> H+ + N-Carbamoyl-L-aspartate in the cytosol. (S)-Dihydroorotate amidohydrolase (EC 3.5.2.3), encoded by 1423821_._4_._peg_._1331.
- GTP + Cytidine <-> GDP + CMP + H+ in the cytosol. GTP:cytidine 5'-phosphotransferase (EC 2.7.1.-, 2.7.1.48), encoded by 1423821_._4_._peg_._1356.
- H2O + 2',3'-Cyclic CMP -> H+ + 3'-CMP in the cytosol. 2',3'-Cyclic CMP 3'-nucleotidohydrolase (EC 3.1.4.16), encoded by 1423821_._4_._peg_._879.
- H2O + 2',3'-Cyclic UMP -> H+ + 3'-UMP in the cytosol. 2',3'-Cyclic UMP 3'-nucleotidohydrolase (EC 3.1.4.16), encoded by 1423821_._4_._peg_._879.
- H2O + ATP + L-Glutamine + UTP -> ADP + Phosphate + L-Glutamate + CTP + 2 H+ in the cytosol. UTP:L-glutamine amido-ligase (ADP-forming) (EC 6.3.4.2), encoded by 1423821_._4_._peg_._787.
- ATP + NH3 + UTP <-> ADP + Phosphate + CTP + 2 H+ in the cytosol. UTP:ammonia ligase(ADP-forming) (EC 6.3.4.2), encoded by 1423821_._4_._peg_._787.
- H2O + H+ + 5-Methylcytosine -> NH3 + Thymine in the cytosol. 5-Methylcytosine aminohydrolase (EC 3.5.4.1), encoded by 1423821_._4_._peg_._944.
- H2O + 2 ATP + L-Glutamine + H2CO3 -> 2 ADP + Phosphate + L-Glutamate + 2 H+ + Carbamoylphosphate in the cytosol. hydrogen-carbonate:L-glutamine amido-ligase (ADP-forming, carbamate-phosphorylating) (EC 6.3.5.5), encoded by 1423821_._4_._peg_._1332 and 1423821_._4_._peg_._1333.
- L-Aspartate + Carbamoylphosphate -> Phosphate + H+ + N-Carbamoyl-L-aspartate in the cytosol. Carbamoyl-phosphate:L-aspartate carbamoyltransferase (EC 2.1.3.2), encoded by 1423821_._4_._peg_._1330.
- ATP + Cytidine <-> ADP + CMP + H+ in the cytosol. ATP:cytidine 5'-phosphotransferase (EC 2.7.1.-, 2.7.1.213, 2.7.1.48), encoded by 1423821_._4_._peg_._1356.
- UTP + Cytidine <-> UDP + CMP + H+ in the cytosol. UTP:cytidine 5'-phosphotransferase (EC 2.7.1.48), encoded by 1423821_._4_._peg_._1356.
- H2O + H+ + Deoxycytidine -> NH3 + Deoxyuridine in the cytosol. Deoxycytidine aminohydrolase (EC 3.5.4.14, 3.5.4.5), encoded by 1423821_._4_._peg_._204.
- H2O + H+ + Cytidine -> NH3 + Uridine in the cytosol. Cytidine aminohydrolase (EC 3.5.4.5), encoded by 1423821_._4_._peg_._204.
- H2O + dUTP -> PPi + 2 H+ + dUMP in the cytosol. dUTP nucleotidohydrolase (EC 3.6.1.19, 3.6.1.23), encoded by 1423821_._4_._peg_._637.